D-Glutamine and D-glutamate metabolism in Bradyrhizobium oligotrophicum S58
Subsystem of Path2Models BMID000000142600, a genome-scale metabolic model of Bradyrhizobium oligotrophicum S58. It holds 7 reactions and 11 genes.
The model assigns no subsystems; reactions are grouped by the KEGG pathway of their KEGG reaction, so a group may be only a fragment of its pathway. Arrows are two-way because the pipeline did not curate directions.

1. L-Glutamine amidohydrolase, EC 1.4.1.13, 1.4.7.1, 3.5.1.2, 3.5.1.38, 4.3.3.6, 6.3.5.4, 6.3.5.5
   H2O + L-glutamine zwitterion <=> NH4(+) + L-glutamate  (intracellular)
   Genes: glsA [S58_44890] or S58_RS03945 [S58_08000] or glnA [S58_33860] or S58_RS20060 [S58_40990]

2. L-glutamate:NAD+ oxidoreductase (deaminating), EC 1.4.1.2, 1.4.1.3, 1.4.1.4
   H2O + NAD(+) + L-glutamate <=> H(+) + NADH(2-) + NH4(+) + 2-oxoglutarate  (intracellular)
   Genes: S58_RS25080 [S58_51180] or S58_RS30090 [S58_61440] or gltB [S58_64110] or S58_RS31395 [S58_64120]

3. L-Glutamate:NADP+ oxidoreductase (deaminating), EC 1.4.1.13, 1.4.1.2, 1.4.1.3, 1.4.1.4
   H2O + NADP(+) + L-glutamate <=> H(+) + NH4(+) + 2-oxoglutarate + NADPH  (intracellular)
   Genes: S58_RS25080 [S58_51180] or S58_RS30090 [S58_61440] or gltB [S58_64110] or S58_RS31395 [S58_64120]

4. D-Glutamine amidohydrolase, EC 3.5.1.2, 3.5.1.35, 3.5.1.38
   NH4(+) + D-glutamate <=> D-glutamine + H2O  (intracellular)
   Genes: glsA [S58_44890]

5. glutamate racemase, EC 5.1.1.3
   L-glutamate <=> D-glutamate  (intracellular)
   Genes: murI [S58_48140]

6. UDP-N-acetylmuramoyl-L-alanine:D-glutamate ligase(ADP-forming), EC 6.3.2.9
   H(+) + ADP + phosphate + UDP-N-acetylmuramoyl-L-alanyl-D-glutamate(4-) <=> UDP-N-acetylmuramoyl-L-alaninate(3-) + ATP + D-glutamate  (intracellular)
   Genes: murD [S58_19550]

7. UDP-N-acetylmuramate:L-alanine ligase (ADP-forming), EC 6.3.2.8
   H(+) + UDP-N-acetylmuramoyl-L-alaninate(3-) + ADP + phosphate <=> ATP + L-alanine zwitterion + UDP-N-acetyl-alpha-D-muramate  (intracellular)
   Genes: murC [S58_19580]

Genes: S58_RS25080, S58_RS30090, gltB, S58_RS31395, glsA, S58_RS03945, glnA, S58_RS20060, murC, murD, murI